AGORA2 Streptococcus agalactiae GB00548: Fructose and mannose metabolism
Organism: Streptococcus agalactiae GB00548
16 reactions and 24 genes.

reaction | equation | compartment | EC | gene rule | PMID
ATP:erythritol 4-phosphotransferase | ATP + Erythritol <=> ADP + D-Erythritol 4-phosphate | cytosol | - | SAG0327_RS117750 or glpK | -
Fructose-2, 6-Bisphosphate 2-Phosphatase | beta-D-fructofuranose 2,6-bisphosphate(4-) + Water => D-Fructose 6-phosphate + hydrogenphosphate | cytosol | 3.1.3.46 | SAG0327_RS115930 | -
ADP:D-fructose-6-phosphate 1-phosphotransferase | ADP + D-Fructose 6-phosphate <=> AMP + D-Fructose 1,6-bisphosphate + proton | cytosol | - | SAG0327_RS116105 or WP_000065860.1 | -
ITP:D-fructose-6-phosphate 1-phosphotransferase | D-Fructose 6-phosphate + ITP(3-) <=> D-Fructose 1,6-bisphosphate + proton + IDP(3-) | cytosol | - | SAG0327_RS113620 | -
D-Fructose-6-phosphate D-erythrose-4-phosphate-lyase | D-Fructose 6-phosphate + hydrogenphosphate => Acetyl phosphate + D-Erythrose 4-phosphate + Water | cytosol | 4.1.2.22 | SAG0327_RS113755 | -
Mannose-6-Phosphate Isomerase | D-Mannose 6-phosphate <=> D-Fructose 6-phosphate | cytosol | 5.3.1.8 | SAG0327_RS114295 or WP_001294263.1 or SAG0327_RS114465 | -
UTP:D-Fructose-6-Phosphate 1-Phosphotransferase | D-Fructose 6-phosphate + UTP => D-Fructose 1,6-bisphosphate + proton + UDP | cytosol | - | SAG0327_RS113620 | -
Fucokinase | ATP + L-fucose => ADP + L-Fucose 1-phosphate + proton | cytosol | 2.7.1.52 | WP_000640758.1 or SAG0327_RS115860 | -
Rhamnulose-1-phosphate aldolase | L-Rhamnulose 1-phosphate <=> Dihydroxyacetone phosphate + (S)-lactaldehyde | cytosol | 4.1.2.19 | SAG0327_RS113755 | -
D-Fructose 1-Phosphate D-Glyceraldehyde-3-Phosphate-Lyase | D-Fructose 1-phosphate <=> Dihydroxyacetone phosphate + D-Glyceraldehyde | cytosol | 4.1.2.13 | SAG0327_RS116065 | -
Triokinase | ATP + D-Glyceraldehyde => ADP + Glyceraldehyde 3-phosphate + proton | cytosol | 2.7.1.28 | SAG0327_RS112450 or SAG0327_RS111465 or SAG0327_RS0110500 or WP_000869908.1 | -
salicylaldehyde:NAD+ oxidoreductase | Water + Nicotinamide adenine dinucleotide + Salicylaldehyde <=> 2 proton + Nicotinamide adenine dinucleotide - reduced + Salicylic acid, o-Hydroxybenzoic acid | cytosol | - | WP_000542446.1 or SAG0327_RS111370 | -
xylose isomerase | D-glucose <=> D-Fructose | cytosol | 5.3.1.5 | SAG0327_RS117955 or QOR44_RS02235 | -
Hexokinase (D-Fructose:ATP) | ATP + D-Fructose => ADP + D-Fructose 6-phosphate + proton | cytosol | 2.7.1.1, 2.7.1.4 | WP_000164268.1 or SAG0327_RS114290 | -
Ketohexokinase | ATP + D-Fructose => ADP + D-Fructose 1-phosphate + proton | cytosol | 2.7.1.3 | SAG0327_RS111835 | -
UTP:D-Tagatose 6-phosphate 1-phosphotransferase | D-Tagatose 6-phosphate + UTP <=> proton + D-Tagatose 1,6-biphosphate + UDP | cytosol | - | SAG0327_RS113620 | -